Cardiolipin Biosynthesis CL(10:0/14:1(11Z)/14:1(11Z)/22:1(11Z)) (SMP0003474, PW004272)

Organism: Saccharomyces cerevisiae
Category: Metabolite Pathway / Metabolic

Description
The biosynthesis of cardiolipin (CL) begins in the endoplasmic reticulum. Glycerone phosphate interacts with an NADPH resulting in the release of NADP and glycerol 3-phosphate. Glycerol 3-phosphate reacts with glycerol-3-phosphate O-acyltransferase resulting in the release of 1-acyl-sn-glycerol 3-phosphate (lysophosphatidic acid or LysoPA). The resulting compound reacts with an acyl-CoA via lysophosphatidate acyltransferase, resulting in the release of a phosphatidic acid (PA or 1,2-diacyl-sn-glycerol 3-phosphate). Phosphatidic acid is transported to the mitochondrial outer membrane. Once in, it gets transported into the mitochondrial inner membrane. The phosphatidic acid reacts with cytidine triphosphate through a phosphatidate cytidyltransferase resulting in the release of a CDP-diacylglycerol (CDP-DG). The resulting compound reacts with a glycerol 3-phosphate through a CDP-diacylglycerol-glycerol-3-phosphate 3-phosphatidyltransferase resulting in the release of cytidine monophosphate and phosphatidylglycerophosphate (PGP). PGP reacts with phosphatidylglycerophosphatase GEP4 resulting in the release of phosphatidylglycerol (PG). PG reacts with a CDP-DG through a cardiolipin synthase resulting in the release of CL and cytidine monophosphate. Cardiolipin remodelling begins with the removal of an acyl chain to form 1-monolysocardiolipin (1-MLCL) via the lipase Cld1p. This is followed by the enzyme Taz1p transferring an acyl chain from a phospholipid (e.g. phosphatidylcholine) to reform cardiolipin.

Reactions and transport
1. Hydrogen Ion + Glycerone phosphate + NADPH => NADP + Glycerol 3-phosphate
2. (2E)-Hexadecenoyl-CoA + Glycerol 3-phosphate => Coenzyme A + 1-palmitoylglycerol 3-phosphate; enzyme: Glycerol-3-phosphate O-acyltransferase (GPT2, SCT1)
3. Palmityl-CoA + 1-palmitoylglycerol 3-phosphate => Coenzyme A + PA(10:0/14:1(11Z)); enzyme: oleoyl-CoA: lysophosphatidate acyltransferase (LOA1, ALE1, TGL4, SLC1, TGL5)
4. Transport: PA(10:0/14:1(11Z)) [Endoplasmic Reticulum] => PA(10:0/14:1(11Z)) [Mitochondrial Outer Membrane]; transporter: ERMES COMPLEX (MMM1, MDM12, MDM10, MDM34)
5. Transport: PA(10:0/14:1(11Z)) [Mitochondrial Outer Membrane] => PA(10:0/14:1(11Z)) [Inner Membrane]; transporter: Ups1/Mdm35p heterodimer (UPS1, MDM35)
6. Cytidine triphosphate + Hydrogen Ion + PA(10:0/14:1(11Z)) => CDP-DG(10:0/14:1(11Z)) + Pyrophosphate; enzyme: Phosphatidate cytidylyltransferase (CDS1, TAM41); EC 2.7.7.41
7. CDP-DG(10:0/14:1(11Z)) + Glycerol 3-phosphate => Cytidine monophosphate + PGP(16:0/16:0) + Hydrogen Ion; enzyme: CDP-diacylglycerol--glycerol-3-phosphate 3-phosphatidyltransferase (PGS1); EC 2.7.8.5
8. Water + PGP(16:0/16:0) => PG(16:0/16:0) + Phosphate; enzyme: Phosphatidylglycerophosphatase GEP4, mitochondrial (GEP4); EC 3.1.3.27
9. PG(16:0/16:0) + CDP-DG(16:0/16:0) => Cytidine monophosphate + Hydrogen Ion + CL(10:0/14:1(11Z)/14:1(11Z)/22:1(11Z)); enzyme: Cardiolipin synthase (CMP-forming) (CRD1); EC 2.7.8.41
10. CL(10:0/14:1(11Z)/14:1(11Z)/22:1(11Z)) => CL(10:0/14:1(11Z)/14:1(11Z)/22:1(11Z)) (the change is not specified)
11. CL(10:0/14:1(11Z)/14:1(11Z)/22:1(11Z)) => 1-MLCL(0:0/16:0/16:0/16:0); enzyme: lipase Cldp1 (CENPK1137D_3078)
12. 1-MLCL(0:0/16:0/16:0/16:0) => 2-MLCL(16:0/16:0/16:0/0:0)
13. 2-MLCL(16:0/16:0/16:0/0:0) => 2-MLCL(16:0/16:0/16:0/0:0) (the change is not specified)
14. 2-MLCL(16:0/16:0/16:0/0:0) => CL(10:0/14:1(11Z)/14:1(11Z)/22:1(11Z)); enzyme: transacylase Taz1p (CENPK1137D_1833)

Proteins
Glycerol-3-phosphate O-acyltransferase 2 (GPT2, P36148); Glycerol-3-phosphate O-acyltransferase 1 (SCT1, P32784); acyl-CoA:lyso-phospholipid acyltransferase (ALE1, Q08548); Probable 1-acyl-sn-glycerol-3-phosphate acyltransferase (SLC1, P33333); Lipase 4 (TGL4, P36165); Lysophosphatidic acid:oleoyl-CoA acyltransferase 1 (LOA1, Q06508); Lipase 5 (TGL5, Q12043); CDP-diacylglycerol--glycerol-3-phosphate 3-phosphatidyltransferase (PGS1, P25578); Phosphatidate cytidylyltransferase, mitochondrial (TAM41, P53230); Phosphatidylglycerophosphatase GEP4, mitochondrial (GEP4, P38812); Protein UPS1, mitochondrial (UPS1, Q05776); Mitochondrial distribution and morphology protein 34 (MDM34, P53083); Phosphatidate cytidylyltransferase (CDS1, P38221); Mitochondrial distribution and morphology protein 35 (MDM35, O60200); Maintenance of mitochondrial morphology protein 1 (MMM1, P41800); Mitochondrial distribution and morphology protein 10 (MDM10, P18409); Mitochondrial distribution and morphology protein 12 (MDM12, Q92328); Cardiolipin synthase (CMP-forming) (CRD1, Q07560); lipase Cldp1 (CENPK1137D_3078, N1P9W4); transacylase Taz1p (CENPK1137D_1833, N1NWI7)

Metabolites
(2E)-Hexadecenoyl-CoA; 1-MLCL(0:0/16:0/16:0/16:0); 1-palmitoylglycerol 3-phosphate; 2-MLCL(16:0/16:0/16:0/0:0); CDP-DG(10:0/14:1(11Z)); CDP-DG(16:0/16:0); CL(10:0/14:1(11Z)/14:1(11Z)/22:1(11Z)); Coenzyme A; Cytidine monophosphate; Cytidine triphosphate; Glycerol 3-phosphate; Glycerone phosphate; Hydrogen Ion; NADP; NADPH; PA(10:0/14:1(11Z)); PG(16:0/16:0); PGP(16:0/16:0); Palmityl-CoA; Phosphate; Pyrophosphate; Water

References
PMID 8196651, PMID 7961476, PMID 15210723, PMID 7476212, PMID 8789261, PMID 9169874, PMID 11544256, PMID 8196765, PMID 24374639, PMID 7608137, PMID 1332308, PMID 8972579, PMID 8203164